One subsystem of Generated from BioCyc Pathway/Genome Database (eriwitt/HelpColForPTools), a genome-scale metabolic model of an organism or community that the file does not name: 5 reactions and 4 genes.

reaction | equation | compartment | EC | gene rule | PMID
1-(5-Phospho-D-ribosyl)-5-amino-4-imidazolecarboxylate carboxy-lyase | 5-amino-1-(5-phospho-D-ribosyl)imidazole-4-carboxylate + 2 H+ ⇌ 5-amino-1-(5-phospho-beta-D-ribosyl)imidazole + CO2 | CCO-CYTOSOL | 4.1.1.21 | Swol_1780 | -
1-(5-Phosphoribosyl)-5-amino-4-carboxyimidazole:L-aspartate ligase | ATP + 5-amino-1-(5-phospho-D-ribosyl)imidazole-4-carboxylate + L-aspartate → H+ + ADP + phosphate + 5'-phosphoribosyl-4-(N-succinocarboxamide)-5-aminoimidazole | CCO-CYTOSOL | 6.3.2.6 | Swol_1209 | -
1-(5'-Phosphoribosyl)-5-amino-4-(N-succinocarboxamide)-imidazole | 5'-phosphoribosyl-4-(N-succinocarboxamide)-5-aminoimidazole → fumarate + 5-amino-1-(5-phospho-D-ribosyl)imidazole-4-carboxamide | CCO-CYTOSOL | 4.3.2.2 | Swol_1779 | -
10-Formyltetrahydrofolate:5'-phosphoribosyl-5-amino-4- | a 10-formyltetrahydrofolate + 5-amino-1-(5-phospho-D-ribosyl)imidazole-4-carboxamide → a tetrahydrofolate + 5-formamido-1-(5-phospho-D-ribosyl)-imidazole-4-carboxamide | CCO-CYTOSOL | 2.1.2.3 | Swol_1775 | -
IMP 1,2-hydrolase (decyclizing) | 5-formamido-1-(5-phospho-D-ribosyl)-imidazole-4-carboxamide → IMP + H2O | CCO-CYTOSOL | 3.5.4.10 | Swol_1775 | -

Subsystem: inosine-5'-phosphate biosynthesis II